iECS88_1305 (pascalaldo/bigg_models_data): Citric Acid Cycle
Organism: an organism or community that the file does not name
14 reactions and 21 genes.
The model file names no subsystems; reactions are grouped by the subsystem or pathway that their identifiers have in BiGG, VMH, KEGG or MetaCyc, so a group may be only a fragment of its pathway.

1. fumarate reductase, EC 1.3.99.1
   2-Demethylmenaquinol 8 + Fumarate -> 2-Demethylmenaquinone 8 + Succinate  (cytosol)
   Genes: ECS88_4739 and ECS88_4740 and ECS88_4741 and ECS88_4742

2. succinyl-CoA synthetase (ADP-forming), EC 6.2.1.5
   ATP + CoA + Succinate <-> ADP + Phosphate + Succinyl-CoA  (cytosol)
   Genes: ECS88_0753 and ECS88_0754

3. fumarase, EC 4.2.1.2
   Fumarate + H2O <-> L-Malate  (cytosol)
   Genes: ECS88_1658 or ECS88_1657

4. malate dehydrogenase, EC 1.1.1.299, 1.1.1.37
   L-Malate + NAD+ <-> H+ + NADH + Oxaloacetate  (cytosol)
   Genes: ECS88_3612

5. citrate synthase, EC 2.3.3.1, 2.3.3.16, 2.3.3.3
   Acetyl-CoA + H2O + Oxaloacetate -> Citrate + CoA + H+  (cytosol)
   Genes: ECS88_0745

6. aconitase (half-reaction A, Citrate hydro-lyase), EC 4.2.1.3
   Citrate <-> cis-Aconitate + H2O  (cytosol)
   Genes: ECS88_0127 or ECS88_1416

7. aconitase (half-reaction B, Isocitrate hydro-lyase), EC 4.2.1.3
   cis-Aconitate + H2O <-> Isocitrate  (cytosol)
   Genes: ECS88_0127 or ECS88_1416

8. isocitrate dehydrogenase (NADP), EC 1.1.1.42
   Isocitrate + NADP+ <-> 2-Oxoglutarate + CO2 + NADPH  (cytosol)
   Genes: ECS88_1151

9. 2-Oxogluterate dehydrogenase, EC 1.2.1.52, 1.2.4.2, 1.8.1.4
   2-Oxoglutarate + CoA + NAD+ -> CO2 + NADH + Succinyl-CoA  (cytosol)
   Genes: ECS88_0125 and ECS88_0751 and ECS88_0752

10. Citrate lyase, EC 4.1.3.6
   Citrate -> Acetate + Oxaloacetate  (cytosol)
   Genes: (ECS88_0656 and ECS88_0657 and ECS88_0658) and ECS88_0655

11. malate oxidase, EC 1.1.5.4
   L-Malate + O2 <-> Hydrogen peroxide + Oxaloacetate  (cytosol)

12. Malate dehydrogenase (ubiquinone 8 as acceptor)
   L-Malate + Ubiquinone-8 -> Oxaloacetate + Ubiquinol-8  (cytosol)
   Genes: ECS88_2358

13. Malate dehydrogenase (menaquinone 8 as acceptor)
   L-Malate + Menaquinone 8 -> Menaquinol 8 + Oxaloacetate  (cytosol)
   Genes: ECS88_2358

14. fumarate reductase
   Fumarate + Menaquinol 8 -> Menaquinone 8 + Succinate  (cytosol)
   Genes: ECS88_4739 and ECS88_4740 and ECS88_4741 and ECS88_4742

Genes: ECS88_0127, ECS88_1416, ECS88_0125, ECS88_0751, ECS88_0752, ECS88_0656, ECS88_0657, ECS88_0658, ECS88_0655, ECS88_0745, ECS88_4739, ECS88_4740, ECS88_4741, ECS88_4742, ECS88_1658, ECS88_1657, ECS88_1151, ECS88_3612, ECS88_2358, ECS88_0753, ECS88_0754